Aliivibrio_salmonicida_A_A25_bc69_testmultiplegenomes (TheMEMOLab/SalmonMicrobialGenomeAtlas_SMGA): Vitamin B2 metabolism
Organism: Aliivibrio salmonicida
10 reactions and 14 genes.

1. 3,4-Dihydroxy-2-butanone-4-phosphate synthase, EC 4.1.99.12
   D-ribulose 5-phosphate(2-) -> 3,4-dihydroxy-2-butanone 4-phosphate + Formate + H+  (cytosol)
   Genes: Aliivibrio_salmonicida_A_A25_bc69__testmultiplegenomes.RAST.CDS.713

2. riboflavin synthase, EC 2.5.1.78, 2.5.1.9
   4-(1-D-Ribitylamino)-5-aminouracil + 3,4-dihydroxy-2-butanone 4-phosphate -> 6,7-Dimethyl-8-(1-D-ribityl)lumazine + 2 H2O + phosphate  (cytosol)
   Genes: Aliivibrio_salmonicida_A_A25_bc69__testmultiplegenomes.RAST.CDS.714

3. riboflavin synthase, EC 2.5.1.9
   2 6,7-Dimethyl-8-(1-D-ribityl)lumazine -> 4-(1-D-Ribitylamino)-5-aminouracil + Riboflavin  (cytosol)
   Genes: Aliivibrio_salmonicida_A_A25_bc69__testmultiplegenomes.RAST.CDS.712

4. Riboflavin Kinase, EC 2.7.1.26
   ATP + Riboflavin -> ADP + FMN + H+  (cytosol)
   Genes: Aliivibrio_salmonicida_A_A25_bc69__testmultiplegenomes.RAST.CDS.463

5. FMN Adenylyltransferase, EC 2.7.7.2
   ATP + FMN + H+ -> FAD + Diphosphate  (cytosol)
   Genes: Aliivibrio_salmonicida_A_A25_bc69__testmultiplegenomes.RAST.CDS.463

6. GTP cyclohydrolase II
   GTP + 3 H2O -> 2,5-Diamino-6-hydroxy-4-(5-phosphoribosylamino)-pyrimidine + Formate + 2 H+ + Diphosphate  (cytosol)
   Genes: Aliivibrio_salmonicida_A_A25_bc69__testmultiplegenomes.RAST.CDS.713 or Aliivibrio_salmonicida_A_A25_bc69__testmultiplegenomes.RAST.CDS.1579

7. diaminohydroxyphosphoribosylaminopyrimidine deaminase
   2,5-Diamino-6-hydroxy-4-(5-phosphoribosylamino)-pyrimidine + H2O + H+ -> 5-Amino-6-(5-phosphoribosylamino)uracil + Ammonium  (cytosol)
   Genes: Aliivibrio_salmonicida_A_A25_bc69__testmultiplegenomes.RAST.CDS.710 or Aliivibrio_salmonicida_A_A25_bc69__testmultiplegenomes.RAST.CDS.711

8. 5-amino-6-(5-phosphoribosylamino)uracil reductase, EC 1.1.1.193
   5-Amino-6-(5-phosphoribosylamino)uracil + H+ + NADPH -> 5-Amino-6-(5-phosphoribitylamino)uracil + NADP+  (cytosol)
   Genes: Aliivibrio_salmonicida_A_A25_bc69__testmultiplegenomes.RAST.CDS.711 or Aliivibrio_salmonicida_A_A25_bc69__testmultiplegenomes.RAST.CDS.710

9. GTP diphosphokinase, EC 2.7.6.5
   ATP + GTP -> AMP + Guanosine 3-diphosphate 5-triphosphate + H+  (cytosol)
   Genes: Aliivibrio_salmonicida_A_A25_bc69__testmultiplegenomes.RAST.CDS.2364 or Aliivibrio_salmonicida_A_A25_bc69__testmultiplegenomes.RAST.CDS.96

10. 5-Nucleotidase (dTMP), EC 3.1.3.35, 3.1.3.5, 3.1.3.89
   H2O + NMN -> phosphate + N-Ribosylnicotinamide  (cytosol)
   Genes: (Aliivibrio_salmonicida_A_A25_bc69__testmultiplegenomes.RAST.CDS.1100 or Aliivibrio_salmonicida_A_A25_bc69__testmultiplegenomes.RAST.CDS.1101 or Aliivibrio_salmonicida_A_A25_bc69__testmultiplegenomes.RAST.CDS.792 or Aliivibrio_salmonicida_A_A25_bc69__testmultiplegenomes.RAST.CDS.3355) or Aliivibrio_salmonicida_A_A25_bc69__testmultiplegenomes.RAST.CDS.2355

Genes: Aliivibrio_salmonicida_A_A25_bc69__testmultiplegenomes.RAST.CDS.711, Aliivibrio_salmonicida_A_A25_bc69__testmultiplegenomes.RAST.CDS.710, Aliivibrio_salmonicida_A_A25_bc69__testmultiplegenomes.RAST.CDS.713, Aliivibrio_salmonicida_A_A25_bc69__testmultiplegenomes.RAST.CDS.463, Aliivibrio_salmonicida_A_A25_bc69__testmultiplegenomes.RAST.CDS.1579, Aliivibrio_salmonicida_A_A25_bc69__testmultiplegenomes.RAST.CDS.2364, Aliivibrio_salmonicida_A_A25_bc69__testmultiplegenomes.RAST.CDS.96, Aliivibrio_salmonicida_A_A25_bc69__testmultiplegenomes.RAST.CDS.1100, Aliivibrio_salmonicida_A_A25_bc69__testmultiplegenomes.RAST.CDS.1101, Aliivibrio_salmonicida_A_A25_bc69__testmultiplegenomes.RAST.CDS.792, Aliivibrio_salmonicida_A_A25_bc69__testmultiplegenomes.RAST.CDS.3355, Aliivibrio_salmonicida_A_A25_bc69__testmultiplegenomes.RAST.CDS.2355, Aliivibrio_salmonicida_A_A25_bc69__testmultiplegenomes.RAST.CDS.714, Aliivibrio_salmonicida_A_A25_bc69__testmultiplegenomes.RAST.CDS.712